AGORA2 Sarcina nov ERR1203929: CoA synthesis
Organism: Sarcina nov ERR1203929
8 reactions and 6 genes.

1. acyl-carrier protein synthase (ACPS1), EC 2.7.8.7
   apoprotein + CoA → acyl carrier protein + H+ + adenosine 3,5-bismonophosphate(4-)  (cytosol)
   Genes: ERR1203929.contigs.RAST.CDS.2256

2. 2 dehydropantoate 2 reductase (DPRr), EC 1.1.1.169
   2-Dehydropantoate + H+ + NADPH ⇌ NADP+ + (R)-Pantoate  (cytosol)
   Genes: ERR1203929.contigs.RAST.CDS.1868

3. Pantothenate Kinase (PNTK), EC 2.7.1.33
   ATP + (R)-Pantothenate → D-4-Phosphopantothenate + ADP + H+  (cytosol)
   Genes: ERR1203929.contigs.RAST.CDS.260

4. Phosphopantothenate-Cysteine Ligase (PPNCL3), EC 6.3.2.-, 6.3.2.5
   D-4-Phosphopantothenate + ATP + L-cysteine → N-((R)-4-Phosphopantothenoyl)-L-cysteine + AMP + H+ + Diphosphate  (cytosol)
   Genes: ERR1203929.contigs.RAST.CDS.1226

5. Phosphopantothenoylcysteine Decarboxylase (PPCDC), EC 4.1.1.36
   N-((R)-4-Phosphopantothenoyl)-L-cysteine + H+ → CO2 + Pantetheine 4-phosphate  (cytosol)
   Genes: ERR1203929.contigs.RAST.CDS.1226 and ERR1203929.contigs.RAST.CDS.1226

6. Phosphopantetheine Adenylyltransferase (Ec 2.7.7.3) (PTPAT)
   ATP + H+ + Pantetheine 4-phosphate → Dephospho-CoA + Diphosphate  (cytosol)
   Genes: ERR1203929.contigs.RAST.CDS.752

7. Dephospho Coenzyme A Kinase (DPCOAK), EC 2.7.1.24
   ATP + Dephospho-CoA → ADP + CoA + H+  (cytosol)
   Genes: ERR1203929.contigs.RAST.CDS.2753

8. (R)-4-Phosphopantothenate:L-Cysteine Ligase Ec:6.3.2.5 (r0671)
   D-4-Phosphopantothenate + CTP + L-cysteine → N-((R)-4-Phosphopantothenoyl)-L-cysteine + CMP + H+ + Diphosphate  (cytosol)
   Genes: ERR1203929.contigs.RAST.CDS.1226

Genes: ERR1203929.contigs.RAST.CDS.2256, ERR1203929.contigs.RAST.CDS.2753, ERR1203929.contigs.RAST.CDS.1868, ERR1203929.contigs.RAST.CDS.260, ERR1203929.contigs.RAST.CDS.1226, ERR1203929.contigs.RAST.CDS.752